paralleltestYl (jdtibochab/sensitivityAnalysis): Nicotinate and nicotinamide metabolism
Organism: Yarrowia lipolytica CLIB122
19 reactions and 15 genes.

1. NAD kinase (765)
   NAD+ + ATP -> H+ + NADP+ + ADP  (cytosol)
   Genes: YALI0E23991g or YALI0E27874g

2. NAD kinase (766)
   NAD+ + ATP -> H+ + NADP+ + ADP  (mitochondrion)
   Genes: YALI0E23991g or YALI0E27874g or YALI0E17963g

3. NADH kinase (771)
   NADH + ATP -> H+ + NADPH + ADP  (cytosol)
   Genes: YALI0E23991g or YALI0E27874g

4. NADH kinase mitochondrial (772)
   NADH + ATP -> H+ + NADPH + ADP  (mitochondrion)
   Genes: YALI0E23991g or YALI0E27874g or YALI0E17963g

5. NAPRtase (775)
   H+ + Nicotinate + 5-Phospho-alpha-D-ribose 1-diphosphate -> Diphosphate + Nicotinate D-ribonucleotide  (mitochondrion)
   Genes: YALI0B00220g

6. nicotinate-nucleotide diphosphorylase (carboxylating) (786)
   2 H+ + 5-Phospho-alpha-D-ribose 1-diphosphate + Quinolinate -> CO2 + Diphosphate + Nicotinate D-ribonucleotide  (cytosol)
   Genes: YALI0E07073g

7. nicotinate-nucleotide adenylyltransferase (785)
   H+ + ATP + Nicotinate D-ribonucleotide -> Diphosphate + Deamino-NAD+  (cytosol)
   Genes: YALI0E25652g

8. NAD synthase (768)
   H2O + L-Glutamine + ATP + Deamino-NAD+ -> H+ + L-Glutamate + AMP + NAD+ + Diphosphate  (cytosol)
   Genes: YALI0A20108g

9. nucleotidase (nicotinate D-ribonucleotide) (iYL0446)
   H2O + Nicotinate D-ribonucleotide -> Phosphate + Nicotinate D-ribonucleoside  (cytosol)
   Genes: YALI0A08217g or YALI0C19866g

10. purine-nucleoside phosphorylase (nicotinate) (iYL0443)
   Phosphate + Nicotinate D-ribonucleoside <-> H+ + Nicotinate + Alpha-D-Ribose 1-phosphate  (cytosol)
   Genes: YALI0F30129g

11. NAPRtase (774)
   H+ + 5-Phospho-alpha-D-ribose 1-diphosphate + Nicotinate -> Diphosphate + Nicotinate D-ribonucleotide  (cytosol)
   Genes: YALI0B00220g

12. nicotinate riboside kinase (iYL0448)
   ATP + Nicotinate D-ribonucleoside -> H+ + ADP + Nicotinate D-ribonucleotide  (cytosol)
   Genes: YALI0B14729g

13. nicotinate-nucleotide diphosphorylase (carboxylating) (787)
   2 H+ + 5-Phospho-alpha-D-ribose 1-diphosphate + Quinolinate -> CO2 + Diphosphate + Nicotinate D-ribonucleotide  (mitochondrion)
   Genes: YALI0E07073g

14. nicotinamidase (781)
   H2O + Nicotinamide -> Ammonia + Nicotinate  (cytosol)
   Genes: YALI0A21153g

15. nicotinamide N-methyltransferase (782)
   S-Adenosyl-L-methionine + Nicotinamide -> S-Adenosyl-L-homocysteine + 1 Methylnicotinamide  (cytosol)
   Genes: YALI0A09636g

16. nicotinamide-nucleotide adenylyltransferase (783)
   H+ + ATP + NMN -> NAD+ + Diphosphate  (cytosol)
   Genes: YALI0E25652g

17. purine-nucleoside phosphorylase (943)
   Phosphate + N Ribosylnicotinamide -> H+ + Nicotinamide + Alpha-D-Ribose 1-phosphate  (cytosol)
   Genes: YALI0F03597g and YALI0F30129g and YALI0B13420g

18. ribosylnicotinamide kinase (983)
   ATP + N Ribosylnicotinamide -> H+ + ADP + NMN  (cytosol)
   Genes: YALI0B14729g

19. nucleotidase (NMN) (iYL0444)
   H2O + NMN -> Phosphate + N Ribosylnicotinamide  (cytosol)
   Genes: YALI0A08217g or YALI0C19866g